Cardiolipin Biosynthesis CL(20:4(5Z,8Z,11Z,14Z)/20:2(11Z,14Z)/22:5(7Z,10Z,13Z,16Z,19Z)/14:0) (SMP0330118)

Organism: Mus musculus
Category: Metabolite Pathway / Metabolic

Description:
Cardiolipin (CL) is an important component of the inner mitochondrial membrane where it constitutes about 20% of the total lipid composition. It is essential for the optimal function of numerous enzymes that are involved in mitochondrial energy metabolism (Wikipedia). Cardiolipin biosynthesis occurs mainly in the mitochondria, but there also exists an alternative synthesis route for CDP-diacylglycerol that takes place in the endoplasmic reticulum. This second route may supplement this pathway. All membrane-localized enzymes are coloured dark green in the image. First, dihydroxyacetone phosphate (or glycerone phosphate) from glycolysis is used by the cytosolic enzyme glycerol-3-phosphate dehydrogenase [NAD(+)] to synthesize sn-glycerol 3-phosphate. Second, the mitochondrial outer membrane enzyme glycerol-3-phosphate acyltransferase esterifies an acyl-group to the sn-1 position of sn-glycerol 3-phosphate to form 1-acyl-sn-glycerol 3-phosphate (lysophosphatidic acid or LPA). Third, the enzyme 1-acyl-sn-glycerol-3-phosphate acyltransferase converts LPA into phosphatidic acid (PA or 1,2-diacyl-sn-glycerol 3-phosphate) by esterifying an acyl-group to the sn-2 position of the glycerol backbone. PA is then transferred to the inner mitochondrial membrane to continue cardiolipin synthesis. Fourth, magnesium-dependent phosphatidate cytidylyltransferase catalyzes the conversion of PA into CDP-diacylglycerol. Fifth, CDP-diacylglycerol--glycerol-3-phosphate 3-phosphatidyltransferase synthesizes phosphatidylglycerophosphate (PGP). Sixth, phosphatidylglycerophosphatase and protein-tyrosine phosphatase dephosphorylates PGP to form phosphatidylglycerol (PG). Last, cardiolipin synthase catalyzes the synthesis of cardiolipin by transferring a phosphatidyl group from a second CDP-diacylglycerol to PG. It requires a divalent metal cation cofactor.

References:
PMID 3027100, PMID 3755721, PMID 3015943, PMID 1721057, PMID 16682971, PMID 16141072